Path2Models BMID000000141416: Arginine and proline metabolism
Organism: Enterococcus faecalis (strain ATCC 700802 / V583)
34 reactions and 50 genes.
The model assigns no subsystems; reactions are grouped by the KEGG pathway of their KEGG reaction, so a group may be only a fragment of its pathway. Arrows are two-way because the pipeline did not curate directions.

- H(+) + L-glutamine zwitterion + ADP + phosphate ⇌ NH4(+) + ATP + L-glutamate in the intracellular. L-Glutamate:ammonia ligase (ADP-forming) (EC 6.3.1.2), encoded by EF2159 or MetaCyc_GHI1_2119_MONOMER.
- H2O + NADP(+) + L-glutamate ⇌ H(+) + NH4(+) + 2-oxoglutarate + NADPH in the intracellular. L-Glutamate:NADP+ oxidoreductase (deaminating) (EC 1.4.1.13, 1.4.1.2, 1.4.1.3, 1.4.1.4), encoded by EF1415 or EF2560 or MetaCyc_GHI1_1402_MONOMER.
- H2O + NAD(+) + L-glutamate ⇌ H(+) + NADH(2-) + NH4(+) + 2-oxoglutarate in the intracellular. L-glutamate:NAD+ oxidoreductase (deaminating) (EC 1.4.1.2, 1.4.1.3, 1.4.1.4), encoded by EF1415 or EF2560.
- 2-oxoglutarate + N(2)-acetyl-L-ornithine zwitterion ⇌ 2-acetamido-5-oxopentanoate + L-glutamate in the intracellular. N2-Acetyl-L-ornithine:2-oxoglutarate aminotransferase (EC 2.6.1.11), no gene assigned.
- H(+) + N-acetyl-L-gamma-glutamyl phosphate(3-) + NADPH ⇌ 2-acetamido-5-oxopentanoate + NADP(+) + phosphate in the intracellular. N-acetyl-L-glutamate-5-semialdehyde:NADP+ 5-oxidoreductase (phosphrylating) (EC 1.2.1.38), encoded by MetaCyc_GHI1_1172_MONOMER.
- 2 H(+) + (S)-1-pyrroline-5-carboxylate + NADPH ⇌ L-proline + NADP(+) in the intracellular. L-Proline:NADP+ 5-oxidoreductase (EC 1.5.1.2), encoded by EF0961 or EF2424 or MetaCyc_GHI1_937_MONOMER or MetaCyc_GHI1_2374_MONOMER.
- H(+) + H(+) + NADPH + 1-pyrroline-3-hydroxy-5-carboxylate ⇌ NADP(+) + trans-4-hydroxy-L-proline zwitterion in the intracellular. trans-4-Hydroxy-L-proline:NADP+ 5-oxidoreductase (EC 1.5.1.12, 1.5.1.2), encoded by EF0961 or EF2424.
- H(+) + H(+) + NADH(2-) + 1-pyrroline-3-hydroxy-5-carboxylate ⇌ NAD(+) + trans-4-hydroxy-L-proline zwitterion in the intracellular. trans-4-Hydroxy-L-proline:NAD+ 5-oxidoreductase (EC 1.5.1.12, 1.5.1.2), encoded by EF0961 or EF2424.
- H(+) + FADH2 + 1-pyrroline-3-hydroxy-5-carboxylate ⇌ trans-4-hydroxy-L-proline zwitterion + FAD in the intracellular. trans-4-Hydroxy-L-proline:(acceptor) oxidoreductase (EC 1.5.-.-, 1.5.1.12, 1.5.99.8), encoded by EF0961 or EF2424.
- H(+) + H(+) + NADH(2-) + (S)-1-pyrroline-5-carboxylate ⇌ L-proline + NAD(+) in the intracellular. L-Proline:NAD+ 5-oxidoreductase (EC 1.5.1.2, 1.5.99.8), encoded by EF0961 or EF2424.
- 2 H(+) + NADH(2-) + 4-acetamidobutanoate ⇌ 4-acetamidobutanal + H2O + NAD(+) in the intracellular. N4-Acetylaminobutanal:NAD+ oxidoreductase (EC 1.2.1.3), encoded by MetaCyc_GHI1_234_MONOMER or MetaCyc_GHI1_1608_MONOMER.
- 2 H(+) + NADH(2-) + N-(3-carboxylatopropanoyl)-L-glutamate(3-) ⇌ N-succinyl-L-glutamic 5-semialdehyde(2-) + H2O + NAD(+) in the intracellular. N-succinyl-L-glutamate 5-semialdehyde:NAD+ oxidoreductase (EC 1.2.1.71), encoded by MetaCyc_GHI1_234_MONOMER or MetaCyc_GHI1_1608_MONOMER.
- L-ornithinium(1+) ⇌ L-proline + NH4(+) in the intracellular. L-ornithine ammonia-lyase (cyclizing; L-proline-forming) (EC 4.3.1.12), encoded by EF0118 or EF0616 or MetaCyc_GHI1_108_MONOMER or MetaCyc_GHI1_607_MONOMER.
- 2 H(+) + carbamoyl phosphate(2-) + ADP ⇌ CO(2) + NH4(+) + ATP in the intracellular. ATP:carbamate phosphotransferase (EC 2.7.2.2), encoded by EF0106 or EF0386 or EF0735 or EF2575 or MetaCyc_GHI1_96_MONOMER or MetaCyc_GHI1_393_MONOMER or MetaCyc_GHI1_721_MONOMER or MetaCyc_GHI1_2520_MONOMER.
- 3 H(+) + carbamoyl phosphate(2-) + 2 ADP + phosphate ⇌ CO(2) + NH4(+) + H2O + 2 ATP in the intracellular. Carbon-dioxide:ammonia ligase (ADP-forming,carbamate-phosphorylating) (EC 6.3.4.16), encoded by EF0106 or EF0386 or EF0735 or EF2575.
- H2O + 4-guanidiniumylbutanamide(1+) ⇌ 4-guanidinobutanoic acid zwitterion + NH4(+) in the intracellular. 4-Guanidinobutanamide amidohydrolase (EC 3.5.1.4), encoded by EF0737 or EF2983 or MetaCyc_GHI1_722_MONOMER.
- H2O + agmatinium(2+) ⇌ N-carbamoylputrescinium(1+) + NH4(+) in the intracellular. Agmatine iminohydrolase (EC 3.5.3.12), encoded by EF0734 or MetaCyc_GHI1_720_MONOMER.
- H2O + L-argininium(1+) ⇌ NH4(+) + L-citrulline zwitterion in the intracellular. L-Arginine iminohydrolase (EC 3.5.3.15, 3.5.3.6), encoded by EF0104 or MetaCyc_GHI1_94_MONOMER.
- H(+) + L-citrulline zwitterion + phosphate ⇌ L-ornithinium(1+) + carbamoyl phosphate(2-) in the intracellular. Carbamoyl-phosphate:L-ornithine carbamoyltransferase (EC 2.1.3.3), encoded by EF0105 or MetaCyc_GHI1_2522_MONOMER or MetaCyc_GHI1_95_MONOMER or MetaCyc_GHI1_718_MONOMER.
- L-ornithinium(1+) + N-acetyl-L-glutamate(2-) ⇌ N(2)-acetyl-L-ornithine zwitterion + L-glutamate in the intracellular. N2-Acetyl-L-ornithine:L-glutamate N-acetyltransferase (EC 2.3.1.35), no gene assigned.
- ATP + L-glutamate ⇌ L-gamma-glutamyl phosphate(2-) + ADP in the intracellular. ATP:L-glutamate 5-phosphotransferase (EC 2.7.2.11), encoded by EF0038 or MetaCyc_GHI1_35_MONOMER.
- H(+) + L-gamma-glutamyl phosphate(2-) + NADPH ⇌ L-glutamic 5-semialdehyde zwitterion + NADP(+) + phosphate in the intracellular. L-glutamate-5-semialdehyde:NADP+ 5-oxidoreductase (phosphorylating) (EC 1.2.1.41), encoded by EF0037 or MetaCyc_GHI1_34_MONOMER.
- H(+) + H2O + (S)-1-pyrroline-5-carboxylate ⇌ L-glutamic 5-semialdehyde zwitterion in the intracellular. R03314, no gene assigned.
- 4 H2O + 2 L-citrulline zwitterion + 2 nitric oxide + 3 NADP(+) ⇌ H(+) + 4 dioxygen + 3 NADPH + 2 L-argininium(1+) in the intracellular. L-Arginine,NADPH:oxygen oxidoreductase (nitric-oxide-forming) (EC 1.14.13.165, 1.14.13.39), encoded by EF0104.
- L-argininium(1+) + fumarate(2-) ⇌ (N(omega)-L-arginino)succinate(1-) in the intracellular. 2-(Nomega-L-arginino)succinate arginine-lyase (fumarate-forming) (EC 4.3.2.1), encoded by MetaCyc_GHI1_2314_MONOMER.
- H(+) + diphosphate(3-) + AMP + (N(omega)-L-arginino)succinate(1-) ⇌ L-citrulline zwitterion + ATP + L-aspartate(1-) in the intracellular. L-Citrulline:L-aspartate ligase (AMP-forming) (EC 6.3.4.5), no gene assigned.
- H2O + L-glutamine zwitterion ⇌ NH4(+) + L-glutamate in the intracellular. L-Glutamine amidohydrolase (EC 1.4.1.13, 1.4.7.1, 3.5.1.2, 3.5.1.38, 4.3.3.6, 6.3.5.4, 6.3.5.5), encoded by EF2159 or MetaCyc_GHI1_1694_MONOMER or MetaCyc_GHI1_1695_MONOMER.
- H(+) + CoA + N-acetyl-L-glutamate(2-) ⇌ acetyl-CoA(4-) + L-glutamate in the intracellular. acetyl-CoA:L-glutamate N-acetyltransferase (EC 2.1.4.1, 2.3.1.1), encoded by MetaCyc_GHI1_1780_MONOMER.
- H(+) + N-acetylputrescinium + CoA ⇌ putrescine + acetyl-CoA(4-) in the intracellular. acetyl-CoA:putrescine N-acetyltransferase (EC 2.3.1.57), encoded by EF1086 or MetaCyc_GHI1_1077_MONOMER.
- putrescine + acetate ⇌ N-acetylputrescinium + H2O in the intracellular. N-Acetylputrescine acetylhydrolase (EC 3.5.1.62), encoded by EF1086.
- H(+) + creatinine + H2O ⇌ NH4(+) + N-methylhydantoin in the intracellular. Creatinine iminohydrolase (EC 3.5.4.1, 3.5.4.21), encoded by EF0390.
- H(+) + AH2 + (S)-1-pyrroline-5-carboxylate ⇌ L-proline + an oxidized electron acceptor in the intracellular. L-proline:(acceptor) oxidoreductase (EC 1.5.99.8), encoded by EF0961 or EF2424.
- pyruvate + glyoxylate ⇌ D-4-hydroxy-2-oxoglutarate in the intracellular. D-4-Hydroxy-2-oxoglutarate glyoxylate-lyase (EC 4.1.1.3, 4.1.2.14, 4.1.3.16), encoded by EF3317 or EF0423 or EF2266 or EF3134.
- ATP + N-acetyl-L-glutamate(2-) ⇌ N-acetyl-L-gamma-glutamyl phosphate(3-) + ADP in the intracellular. ATP:N-acetyl-L-glutamate 5-phosphotransferase (EC 2.7.2.8), no gene assigned.

Genes: EF0106, EF0386, EF0735, EF2575, MetaCyc_GHI1_96_MONOMER, MetaCyc_GHI1_393_MONOMER, MetaCyc_GHI1_721_MONOMER, MetaCyc_GHI1_2520_MONOMER, EF1415, EF2560, MetaCyc_GHI1_1402_MONOMER, EF2159, MetaCyc_GHI1_2119_MONOMER, EF0105, MetaCyc_GHI1_2522_MONOMER, MetaCyc_GHI1_95_MONOMER, MetaCyc_GHI1_718_MONOMER, EF0961, EF2424, MetaCyc_GHI1_937_MONOMER, MetaCyc_GHI1_2374_MONOMER, EF3317, EF0423, EF2266, EF3134, EF0737, EF2983, MetaCyc_GHI1_722_MONOMER, EF0734, MetaCyc_GHI1_720_MONOMER, EF0038, MetaCyc_GHI1_35_MONOMER, EF0037, MetaCyc_GHI1_34_MONOMER, EF1086, MetaCyc_GHI1_1077_MONOMER, EF0104, MetaCyc_GHI1_94_MONOMER, EF0118, EF0616, MetaCyc_GHI1_108_MONOMER, MetaCyc_GHI1_607_MONOMER, EF0390, MetaCyc_GHI1_1694_MONOMER, MetaCyc_GHI1_1695_MONOMER, MetaCyc_GHI1_234_MONOMER, MetaCyc_GHI1_1608_MONOMER, MetaCyc_GHI1_2314_MONOMER, MetaCyc_GHI1_1172_MONOMER, MetaCyc_GHI1_1780_MONOMER